Propanoate metabolism - Salmonella enterica subsp. enterica serovar Thompson
KEGG pathway sene00640
Organism: Salmonella enterica subsp. enterica serovar Thompson (Prokaryotes > Bacteria > Enterobacteria > Salmonella)
Derived from the reference map by orthology, which does not show that the pathway is active here.
Class: Metabolism > Carbohydrate metabolism

Reactions:
  Propenoyl-CoA <=> 3-Hydroxypropionyl-CoA. 3-Hydroxypropionyl-CoA <=> Propenoyl-CoA + H2O (R03045, EC 4.2.1.17). Catalysed by 3-hydroxyacyl-CoA dehydrogenase / enoyl-CoA hydratase / 3-hydroxybutyryl-CoA epimerase: fadJ (IA1_11915); 3-hydroxyacyl-CoA dehydrogenase / enoyl-CoA hydratase / 3-hydroxybutyryl-CoA epimerase / enoyl-CoA isomerase: fadB (IA1_19355).
  3-Oxopropanoate => Acetyl-CoA. 3-Oxopropanoate + CoA + NAD+ <=> Acetyl-CoA + CO2 + NADH + H+ (R00705, EC 1.2.1.18, 1.2.1.27). Catalysed by malonate-semialdehyde dehydrogenase (acetylating) / methylmalonate-semialdehyde dehydrogenase: IA1_21560.
  3-Oxopropanoate => Acetyl-CoA. 3-Oxopropanoate + CoA + NADP+ <=> Acetyl-CoA + CO2 + NADPH + H+ (R00706, EC 1.2.1.18). Catalysed by malonate-semialdehyde dehydrogenase (acetylating) / methylmalonate-semialdehyde dehydrogenase: IA1_21560.
  Oxaloacetate + Propanoyl-CoA <=> 2-Methylcitrate. 2-Methylcitrate + CoA <=> Propanoyl-CoA + Oxaloacetate + H2O (R00931, EC 2.3.3.5). Catalysed by 2-methylcitrate synthase: IA1_01980.
  2-Methylcitrate => (Z)-But-2-ene-1,2,3-tricarboxylate. 2-Methylcitrate <=> (Z)-But-2-ene-1,2,3-tricarboxylate + H2O (R04424, EC 4.2.1.79). Catalysed by 2-methylcitrate dehydratase: prpD (IA1_01985).
  (Z)-But-2-ene-1,2,3-tricarboxylate <=> (2S,3R)-3-Hydroxybutane-1,2,3-tricarboxylate. (2S,3R)-3-Hydroxybutane-1,2,3-tricarboxylate <=> (Z)-But-2-ene-1,2,3-tricarboxylate + H2O (R04425, EC 4.2.1.99). Catalysed by aconitate hydratase 2 / 2-methylisocitrate dehydratase: IA1_00810.
  (2S,3R)-3-Hydroxybutane-1,2,3-tricarboxylate <=> Succinate. (2S,3R)-3-Hydroxybutane-1,2,3-tricarboxylate <=> Pyruvate + Succinate (R00409, EC 4.1.3.30). Catalysed by methylisocitrate lyase: prpB (IA1_01975).
  Propanoyl-CoA <=> Propionyladenylate. Propionyladenylate + CoA <=> AMP + Propanoyl-CoA (R00926, EC 6.2.1.1, 6.2.1.17). Catalysed by acetyl-CoA synthetase: IA1_20815; propionyl-CoA synthetase: prpE (IA1_01990).
  Propionyladenylate <=> Propanoate. ATP + Propanoate <=> Diphosphate + Propionyladenylate (R01354, EC 6.2.1.1, 6.2.1.17). Catalysed by acetyl-CoA synthetase: IA1_20815; propionyl-CoA synthetase: prpE.
  Propanoyl phosphate <=> Propanoyl-CoA. Propanoyl-CoA + Orthophosphate <=> Propanoyl phosphate + CoA (R00921, EC 2.3.1.222, 2.3.1.8). Catalysed by phosphate acetyltransferase: IA1_11650; phosphate propanoyltransferase: IA1_10215.
  2-Oxobutanoate <=> Propanoyl-CoA. 2-Oxobutanoate + CoA <=> Propanoyl-CoA + Formate (R06987, EC 2.3.1.54). Catalysed by formate C-acetyltransferase: IA1_04735, IA1_15680.
  Enzyme N6-(dihydrolipoyl)lysine => Enzyme N6-(lipoyl)lysine. Enzyme N6-(dihydrolipoyl)lysine + NAD+ <=> Enzyme N6-(lipoyl)lysine + NADH + H+ (R07618, EC 1.8.1.4). Catalysed by dihydrolipoyl dehydrogenase: IA1_00785.
  Propanoate <=> Propanoyl phosphate. ATP + Propanoate <=> ADP + Propanoyl phosphate (R01353, EC 2.7.2.1, 2.7.2.15). Catalysed by acetate kinase: IA1_11645; propionate kinase: IA1_15685; propionate kinase: IA1_10265.
  Propenoyl-CoA => Propanoyl-CoA. Propanoyl-CoA + NADP+ <=> Propenoyl-CoA + NADPH + H+ (R00919, EC 1.3.1.-). Catalysed by acrylyl-CoA reductase (NADPH): IA1_16365.
  beta-Alanine <=> 3-Oxopropanoate. beta-Alanine + 2-Oxoglutarate <=> 3-Oxopropanoate + L-Glutamate (R00908, EC 2.6.1.19). Catalysed by 4-aminobutyrate aminotransferase / (S)-3-amino-2-methylpropionate transaminase / 5-aminovalerate transaminase: IA1_13330.
  Acetyl-CoA => Malonyl-CoA. ATP + Acetyl-CoA + HCO3- <=> ADP + Orthophosphate + Malonyl-CoA (R00742, EC 6.4.1.2). Catalysed by acetyl-CoA carboxylase, biotin carboxylase subunit: IA1_16385; acetyl-CoA carboxylase carboxyl transferase subunit alpha: IA1_01250; acetyl-CoA carboxylase carboxyl transferase subunit beta: IA1_11805; acetyl-CoA carboxylase biotin carboxyl carrier protein: IA1_16380.
  (S)-Methylmalonate semialdehyde => Propanoyl-CoA. (S)-Methylmalonate semialdehyde + CoA + NAD+ <=> Propanoyl-CoA + CO2 + NADH + H+ (R00935, EC 1.2.1.27). Catalysed by malonate-semialdehyde dehydrogenase (acetylating) / methylmalonate-semialdehyde dehydrogenase: IA1_21560.
  Succinate <=> Succinyl-CoA. ATP + Succinate + CoA <=> ADP + Orthophosphate + Succinyl-CoA (R00405, EC 6.2.1.5). Catalysed by succinyl-CoA synthetase alpha subunit: IA1_03760; succinyl-CoA synthetase beta subunit: sucC (IA1_03755).
  Glycerone phosphate => Methylglyoxal. Glycerone phosphate <=> Methylglyoxal + Orthophosphate (R01016, EC 4.2.3.3). Catalysed by methylglyoxal synthase: mgsA (IA1_05295).
  Methylglyoxal => Hydroxyacetone. Methylglyoxal + NADPH + H+ <=> Hydroxyacetone + NADP+ (R02528, EC 1.1.1.-). Catalysed by NADP-dependent alcohol dehydrogenase: IA1_15285.
  Hydroxyacetone => Propane-1,2-diol. Propane-1,2-diol + NAD+ <=> Hydroxyacetone + NADH + H+ (R10717, EC 1.1.1.6). Catalysed by glycerol dehydrogenase: gldA (IA1_17110), gldA (IA1_19995).
  Propane-1,2-diol <=> (S)-Lactaldehyde. Propane-1,2-diol + NAD+ <=> (S)-Lactaldehyde + NADH + H+ (R02257, EC 1.1.1.77). Catalysed by lactaldehyde reductase: IA1_14305.
  (S)-Lactaldehyde <=> Methylglyoxal. (S)-Lactaldehyde + NAD+ <=> Methylglyoxal + NADH + H+ (R10715, EC 1.1.1.6). Catalysed by glycerol dehydrogenase: gldA.
  Propane-1,2-diol => Propanal. Propane-1,2-diol <=> Propanal + H2O (R02376, EC 4.2.1.28). Catalysed by propanediol dehydratase large subunit: pduC (IA1_10180); propanediol dehydratase medium subunit: pduD (IA1_10185); propanediol dehydratase small subunit: pduE (IA1_10190).
  Propanal => Propane-1-ol. Propane-1-ol + NAD+ <=> Propanal + NADH + H+ (R02377, EC 1.1.1.202). Catalysed by 1-propanol dehydrogenase: IA1_10240.
  Propanal => Propanoyl-CoA. Propanal + NAD+ + CoA <=> Propanoyl-CoA + NADH + H+ (R09097, EC 1.2.1.87). Catalysed by propionaldehyde dehydrogenase: IA1_10235.

Modules complete in this genome:
  Methylcitrate cycle (M00982)
